AGORA2 Erysipelotrichaceae nov ERR1203963: Histidine metabolism
Organism: Erysipelotrichaceae nov ERR1203963
10 reactions and 10 genes.

1. ATP phosphoribosyltransferase (ATPPRT), EC 2.4.2.17
   ATP + 5-Phospho-alpha-D-ribose 1-diphosphate => Diphosphate + 1-(5-Phosphoribosyl)-ATP  (cytosol)
   Genes: ERR1203963.contigs.RAST.CDS.2285 or (unknown gene and ERR1203963.contigs.RAST.CDS.2284)

2. phosphoribosyl-ATP pyrophosphatase (PRATPP), EC 3.6.1.31
   H2O + 1-(5-Phosphoribosyl)-ATP => H+ + Diphosphate + 1-(5-Phosphoribosyl)-AMP  (cytosol)
   Genes: ERR1203963.contigs.RAST.CDS.2291 and ERR1203963.contigs.RAST.CDS.2291

3. phosphoribosyl-AMP cyclohydrolase (PRAMPC), EC 3.5.4.19
   H2O + 1-(5-Phosphoribosyl)-AMP => 1-(5-Phosphoribosyl)-5-[(5-phosphoribosylamino)methylideneamino]imidazole-4-carboxamide  (cytosol)
   Genes: ERR1203963.contigs.RAST.CDS.2291 and ERR1203963.contigs.RAST.CDS.2291

4. 1-(5-phosphoribosyl)-5-[(5-phosphoribosylamino)methylideneamino)imidazole-4-carboxamide isomerase (PRMICI), EC 5.3.1.16
   1-(5-Phosphoribosyl)-5-[(5-phosphoribosylamino)methylideneamino]imidazole-4-carboxamide <=> 5-[(5-phospho-1-deoxyribulos-1-ylamino)methylideneamino]-1-(5-phosphoribosyl)imidazole-4-carboxamide  (cytosol)
   Genes: ERR1203963.contigs.RAST.CDS.2289

5. Imidazole-glycerol-3-phosphate synthase (IG3PS), EC 2.4.2.-
   L-glutamine + 5-[(5-phospho-1-deoxyribulos-1-ylamino)methylideneamino]-1-(5-phosphoribosyl)imidazole-4-carboxamide => 5-Amino-1-(5-Phospho-D-ribosyl)imidazole-4-carboxamide + D-erythro-1-(Imidazol-4-yl)glycerol 3-phosphate + L-glutamate + H+  (cytosol)
   Genes: ERR1203963.contigs.RAST.CDS.2290 and ERR1203963.contigs.RAST.CDS.2288

6. imidazoleglycerol-phosphate dehydratase (IGPDH), EC 4.2.1.19
   D-erythro-1-(Imidazol-4-yl)glycerol 3-phosphate => H2O + 3-(Imidazol-4-yl)-2-oxopropyl phosphate  (cytosol)
   Genes: ERR1203963.contigs.RAST.CDS.2287

7. Histidinol-phosphate aminotransferase (EC 2.6.1.9) (HSTPTr)
   2-Oxoglutarate + L-Histidinol phosphate <=> L-glutamate + 3-(Imidazol-4-yl)-2-oxopropyl phosphate  (cytosol)
   Genes: ERR1203963.contigs.RAST.CDS.63 and unknown gene

8. histidinol-phosphatase (HISTP), EC 3.1.3.15
   H2O + L-Histidinol phosphate => L-Histidinol + phosphate  (cytosol)
   Genes: ERR1203963.contigs.RAST.CDS.2293

9. L-histidinol:NAD+ oxidoreductase (HISTDOX)
   L-Histidinol + NAD+ <=> H+ + L-Histidinal + NADH  (cytosol)
   Genes: ERR1203963.contigs.RAST.CDS.2286

10. L-histidinal:NAD+ oxidoreductase (HISTLOX)
   H2O + L-Histidinal + NAD+ => 2 H+ + L-histidine + NADH  (cytosol)
   Genes: ERR1203963.contigs.RAST.CDS.2286

Genes: ERR1203963.contigs.RAST.CDS.2285, ERR1203963.contigs.RAST.CDS.2284, ERR1203963.contigs.RAST.CDS.2286, ERR1203963.contigs.RAST.CDS.2293, ERR1203963.contigs.RAST.CDS.63, ERR1203963.contigs.RAST.CDS.2290, ERR1203963.contigs.RAST.CDS.2288, ERR1203963.contigs.RAST.CDS.2287, ERR1203963.contigs.RAST.CDS.2291, ERR1203963.contigs.RAST.CDS.2289